Shigellosis - Klebsiella pneumoniae JM45
KEGG pathway kpj05131
Organism: Klebsiella pneumoniae JM45 (Prokaryotes > Bacteria > Enterobacteria > Klebsiella)
Projected from a reference pathway through KEGG orthologs, so not all of it need apply to this organism.
Class: Human Diseases > Infectious disease: bacterial

Genes:
- N559_0948: major type 1 subunit fimbrin (pilin) [K07345]
- N559_0956: fimbrial protein [K07345]
- N559_0959: putative fimbrial-like protein [K07345]
- N559_0960: putative fimbrial-like protein [K07345]
- N559_1245: putative fimbrial-like protein [K07345]
- N559_1248: putative fimbrial-like protein [K07345]
- N559_1252: fimbrial protein [K07345]
- N559_2635: putative fimbrial-like protein [K07345]
- N559_2638: fimbrial protein [K07345]
- N559_3854: putative fimbrial biogenesis outer membrane usher protein [K07345]
- N559_3857: fimbrial protein [K07345]
- N559_4753: putative fimbrial subunit protein [K07345]
- N559_4825: fimbrial protein [K07345]
